A KEGG organism pathway
Organism: Arthrobacter sp. ZXY-2 (Prokaryotes > Bacteria > Actinomycetota > Arthrobacter)
Projected from a reference pathway through KEGG orthologs, so not all of it need apply to this organism.

## Reaction sequence 1
Step 1: L-Aspartate => 4-Phospho-L-aspartate. ATP + L-Aspartate <=> ADP + 4-Phospho-L-aspartate (R00480, EC 2.7.2.4). Catalysed by aspartate kinase: lysC (ARZXY2_3317).
Step 2: 4-Phospho-L-aspartate => L-Aspartate 4-semialdehyde. L-Aspartate 4-semialdehyde + Orthophosphate + NADP+ <=> 4-Phospho-L-aspartate + NADPH + H+ (R02291, EC 1.2.1.11). Catalysed by aspartate-semialdehyde dehydrogenase: asd (ARZXY2_680).
Step 3: L-Aspartate 4-semialdehyde => (2S,4S)-4-Hydroxy-2,3,4,5-tetrahydrodipicolinate. L-Aspartate 4-semialdehyde + Pyruvate <=> (2S,4S)-4-Hydroxy-2,3,4,5-tetrahydrodipicolinate + H2O (R10147, EC 4.3.3.7). Catalysed by 4-hydroxy-tetrahydrodipicolinate synthase: ARZXY2_2395, ARZXY2_2920, ARZXY2_3184.
Step 4: (2S,4S)-4-Hydroxy-2,3,4,5-tetrahydrodipicolinate => 2,3,4,5-Tetrahydrodipicolinate. 2,3,4,5-Tetrahydrodipicolinate + NAD+ + H2O <=> (2S,4S)-4-Hydroxy-2,3,4,5-tetrahydrodipicolinate + NADH + H+ (R04198, EC 1.17.1.8). Catalysed by 4-hydroxy-tetrahydrodipicolinate reductase: dapB (ARZXY2_2399). Alternatively: 2,3,4,5-Tetrahydrodipicolinate + NADP+ + H2O <=> (2S,4S)-4-Hydroxy-2,3,4,5-tetrahydrodipicolinate + NADPH + H+ (R04199, EC 1.17.1.8). Catalysed by 4-hydroxy-tetrahydrodipicolinate reductase: dapB.
Step 5: 2,3,4,5-Tetrahydrodipicolinate => N-Succinyl-2-L-amino-6-oxoheptanedioate. Succinyl-CoA + 2,3,4,5-Tetrahydrodipicolinate + H2O <=> CoA + N-Succinyl-2-L-amino-6-oxoheptanedioate (R04365, EC 2.3.1.117). Catalysed by 2,3,4,5-tetrahydropyridine-2,6-dicarboxylate N-succinyltransferase: dapD (ARZXY2_895).
Step 6: N-Succinyl-2-L-amino-6-oxoheptanedioate <=> N-Succinyl-LL-2,6-diaminoheptanedioate. N-Succinyl-LL-2,6-diaminoheptanedioate + 2-Oxoglutarate <=> N-Succinyl-2-L-amino-6-oxoheptanedioate + L-Glutamate (R04475, EC 2.6.1.17). Catalysed by acetylornithine/N-succinyldiaminopimelate aminotransferase: argD (ARZXY2_2352); N-succinyldiaminopimelate aminotransferase: dapC (ARZXY2_1208).
Step 7: N-Succinyl-LL-2,6-diaminoheptanedioate => LL-2,6-Diaminoheptanedioate. N-Succinyl-LL-2,6-diaminoheptanedioate + H2O <=> Succinate + LL-2,6-Diaminoheptanedioate (R02734, EC 3.5.1.18). Catalysed by succinyl-diaminopimelate desuccinylase: dapE (ARZXY2_896).
Step 8: LL-2,6-Diaminoheptanedioate <=> meso-2,6-Diaminoheptanedioate (R02735, EC 5.1.1.7). Catalysed by diaminopimelate epimerase: dapF (ARZXY2_2383).
Step 9: meso-2,6-Diaminoheptanedioate => L-Lysine. meso-2,6-Diaminoheptanedioate <=> L-Lysine + CO2 (R00451, EC 4.1.1.20). Catalysed by diaminopimelate decarboxylase: lysA (ARZXY2_1077).

## Further reactions
  2-Oxoadipate <=> L-2-Aminoadipate. L-2-Aminoadipate + 2-Oxoglutarate <=> 2-Oxoadipate + L-Glutamate (R01939, EC 2.6.1.39). Catalysed by 2-aminoadipate transaminase: ARZXY2_4205.
  meso-2,6-Diaminoheptanedioate => UDP-N-acetylmuramoyl-L-alanyl-gamma-D-glutamyl-meso-2,6-diaminopimelate. ATP + UDP-N-acetylmuramoyl-L-alanyl-D-glutamate + meso-2,6-Diaminoheptanedioate <=> ADP + Orthophosphate + UDP-N-acetylmuramoyl-L-alanyl-gamma-D-glutamyl-meso-2,6-diaminopimelate (R02788, EC 6.3.2.13). Catalysed by UDP-N-acetylmuramoyl-L-alanyl-D-glutamate--2,6-diaminopimelate ligase: murE (ARZXY2_2279).
  UDP-N-acetylmuramoyl-L-alanyl-gamma-D-glutamyl-meso-2,6-diaminopimelate => UDP-N-acetylmuramoyl-L-alanyl-D-glutamyl-6-carboxy-L-lysyl-D-alanyl-D-alanine. ATP + UDP-N-acetylmuramoyl-L-alanyl-gamma-D-glutamyl-meso-2,6-diaminopimelate + D-Alanyl-D-alanine <=> ADP + Orthophosphate + UDP-N-acetylmuramoyl-L-alanyl-D-glutamyl-6-carboxy-L-lysyl-D-alanyl-D-alanine (R04617, EC 6.3.2.10). Catalysed by UDP-N-acetylmuramoyl-tripeptide--D-alanyl-D-alanine ligase: murF (ARZXY2_2278).
  L-Homoserine <=> L-Aspartate 4-semialdehyde. L-Homoserine + NAD+ <=> L-Aspartate 4-semialdehyde + NADH + H+ (R01773, EC 1.1.1.3). Catalysed by homoserine dehydrogenase: ARZXY2_1078.
  L-Homoserine <=> L-Aspartate 4-semialdehyde. L-Homoserine + NADP+ <=> L-Aspartate 4-semialdehyde + NADPH + H+ (R01775, EC 1.1.1.3). Catalysed by homoserine dehydrogenase: ARZXY2_1078.

The pathway described above: Lysine biosynthesis - Arthrobacter sp. ZXY-2
KEGG pathway arx00300
Class: Metabolism > Amino acid metabolism

## Modules complete in this genome
  Lysine biosynthesis, succinyl-DAP pathway, aspartate => lysine (M00016)
